SRR9220164.asm1 (Gibbons-Lab/2021_microbiome_course_data): Cell Envelope Biosynthesis
Organism: an organism or community that the file does not name
53 reactions and 40 genes.
The model file names no subsystems; reactions are grouped by the subsystem or pathway that their identifiers have in BiGG, VMH, KEGG or MetaCyc, so a group may be only a fragment of its pathway.

1. 3-hydroxyacyl-[acyl-carrier-protein] dehydratase (n-C8:0) (3HAD80), EC 2.3.1.-, 2.3.1.85, 2.3.1.86, 4.2.1.58, 4.2.1.59, 4.2.1.61
   (R)-3-Hydroxyoctanoyl-[acyl-carrier protein] -> H2O + Trans-Oct-2-enoyl-[acyl-carrier protein]  (cytosol)
   Genes: k141_237_171 or k141_26_46

2. Enoyl-[acyl-carrier-protein] reductase (NADH) (n-C8:0) (EAR80x), EC 2.3.1.-
   H+ + NADH + Trans-Oct-2-enoyl-[acyl-carrier protein] -> NAD+ + Octanoyl-ACP (n-C8:0ACP)  (cytosol)
   Genes: k141_286_35

3. Fatty-acyl-ACP hydrolase (FA80ACPHi), EC 3.1.2.21
   H2O + Octanoyl-ACP (n-C8:0ACP) -> Acyl carrier protein + H+ + Octanoate (n-C8:0)  (cytosol)
   Genes: k141_242_11

4. Acyl-[acyl-carrier-protein] synthetase  (n-C14:1) (AACPS2), EC 6.2.1.20
   Acyl carrier protein + ATP + Tetradecenoate (n-C14:1) -> AMP + Diphosphate + Cis-tetradec-7-enoyl-[acyl-carrier protein] (n-C14:1)  (cytosol)
   Genes: k141_258_37 or (k141_237_50 and k141_258_37)

5. Fatty-acyl-ACP hydrolase (FA141ACPHi), EC 3.1.2.14
   H2O + Cis-tetradec-7-enoyl-[acyl-carrier protein] (n-C14:1) -> Acyl carrier protein + H+ + Tetradecenoate (n-C14:1)  (cytosol)
   Genes: k141_15_22 or k141_242_11

6. Acyl-[acyl-carrier-protein] synthetase  (n-C16:1) (AACPS4)
   Acyl carrier protein + ATP + Hexadecenoate (n-C16:1) -> AMP + Cis-hexadec-9-enoyl-[acyl-carrier protein] (n-C16:1) + Diphosphate  (cytosol)
   Genes: k141_258_37 or (k141_237_50 and k141_258_37)

7. Fatty-acyl-ACP hydrolase (FA161ACPHi), EC 3.1.2.14
   H2O + Cis-hexadec-9-enoyl-[acyl-carrier protein] (n-C16:1) -> Acyl carrier protein + H+ + Hexadecenoate (n-C16:1)  (cytosol)
   Genes: k141_15_22 or k141_242_11

8. Acyl-[acyl-carrier-protein] synthetase  (n-C12:0) (AACPS7), EC 6.2.1.
   Acyl carrier protein + ATP + Dodecanoate (n-C12:0) -> AMP + Dodecanoyl-ACP (n-C12:0ACP) + Diphosphate  (cytosol)
   Genes: k141_258_37 or (k141_237_50 and k141_258_37)

9. Fatty-acyl-ACP hydrolase (FA120ACPHi), EC 3.1.2.21
   Dodecanoyl-ACP (n-C12:0ACP) + H2O -> Acyl carrier protein + Dodecanoate (n-C12:0) + H+  (cytosol)
   Genes: k141_15_22 or k141_242_11

10. Acyl-[acyl-carrier-protein] synthetase  (n-C8:0) (AACPS9), EC 6.2.1.
   Acyl carrier protein + ATP + Octanoate (n-C8:0) -> AMP + Octanoyl-ACP (n-C8:0ACP) + Diphosphate  (cytosol)
   Genes: k141_258_37 or (k141_237_50 and k141_258_37)

11. Enoyl-[acyl-carrier-protein] reductase (NADPH) (n-C8:0) (EAR80y), EC 2.3.1.86
   H+ + NADPH + Trans-Oct-2-enoyl-[acyl-carrier protein] -> NADP+ + Octanoyl-ACP (n-C8:0ACP)  (cytosol)
   Genes: k141_286_35

12. D-alanine-D-alanine ligase (reversible) (ALAALAr), EC 6.3.2.4
   2 D-Alanine + ATP <-> ADP + D-Alanyl-D-alanine + H+ + Phosphate  (cytosol)
   Genes: k141_236_33 or k141_298_20

13. UDP-N-acetylmuramoyl-L-alanyl-D-glutamyl-meso-2,6-diaminopimeloyl-D-alanyl-D-alanine synthetase (UGMDDS), EC 6.3.2.10
   D-Alanyl-D-alanine + ATP + UDP-N-acetylmuramoyl-L-alanyl-D-gamma-glutamyl-meso-2,6-diaminopimelate -> ADP + H+ + Phosphate + UDP-N-acetylmuramoyl-L-alanyl-D-glutamyl-meso-2,6-diaminopimeloyl-D-alanyl-D-alanine  (cytosol)
   Genes: k141_298_26

14. Phospho-N-acetylmuramoyl-pentapeptide-transferase (meso-2,6-diaminopimelate) (PAPPT3), EC 2.7.8.13
   Undecaprenyl phosphate + UDP-N-acetylmuramoyl-L-alanyl-D-glutamyl-meso-2,6-diaminopimeloyl-D-alanyl-D-alanine -> Undecaprenyl-diphospho-N-acetylmuramoyl-L-alanyl-D-glutamyl-meso-2,6-diaminopimeloyl-D-alanyl-D-alanine + UMP  (cytosol)
   Genes: k141_298_25

15. UDP-N-acetylglucosamine-N-acetylmuramyl-(pentapeptide)pyrophosphoryl-undecaprenol N-acetylglucosamine transferase (UAGPT3), EC 2.4.1.227
   UDP-N-acetyl-D-glucosamine + Undecaprenyl-diphospho-N-acetylmuramoyl-L-alanyl-D-glutamyl-meso-2,6-diaminopimeloyl-D-alanyl-D-alanine -> H+ + Undecaprenyl-diphospho-N-acetylmuramoyl-(N-acetylglucosamine)-L-ala-D-glu-meso-2,6-diaminopimeloyl-D-ala-D-ala + UDP  (cytosol)
   Genes: k141_298_22

16. Ethanolamine ammonia-lyase (ETHAAL), EC 4.3.1.7
   Ethanolamine -> Acetaldehyde + Ammonium  (cytosol)
   Genes: k141_280_38 or (k141_280_37 and k141_280_38)

17. Fatty-acid-CoA ligase (decanoate transport via vectoral Co-A coupling) (FACOAL100t2pp)
   ATP [cytosol] + CoA [cytosol] + Decanoate (n-C10:0) [periplasm] + H+ [periplasm] -> AMP [cytosol] + Decanoyl-CoA (n-C10:0CoA) [cytosol] + H+ [cytosol] + Diphosphate [cytosol]
   Genes: k141_119_76 or k141_95_112 or k141_95_6

18. Fatty-acid-CoA thioesterase (decanoate) (FACOAE100), EC 3.1.2.2
   Decanoyl-CoA (n-C10:0CoA) + H2O -> CoA + Decanoate (n-C10:0) + H+  (cytosol)
   Genes: k141_255_9

19. Fatty-acid-CoA ligase (dodecanoate transport via vectoral Co-A coupling) (FACOAL120t2pp)
   ATP [cytosol] + CoA [cytosol] + Dodecanoate (n-C12:0) [periplasm] + H+ [periplasm] -> AMP [cytosol] + Dodecanoyl-CoA (n-C12:0CoA) [cytosol] + H+ [cytosol] + Diphosphate [cytosol]
   Genes: k141_119_76 or k141_95_112 or k141_95_6

20. Fatty-acid-CoA thioesterase (dodecanoate) (FACOAE120), EC 3.1.2.2
   Dodecanoyl-CoA (n-C12:0CoA) + H2O -> CoA + Dodecanoate (n-C12:0) + H+  (cytosol)
   Genes: k141_255_9

21. Fatty-acid-CoA ligase (tetradecanoate transport via vectoral Co-A coupling) (FACOAL140t2pp)
   ATP [cytosol] + CoA [cytosol] + H+ [periplasm] + Tetradecanoate (n-C14:0) [periplasm] -> AMP [cytosol] + H+ [cytosol] + Diphosphate [cytosol] + Tetradecanoyl-CoA (n-C14:0CoA) [cytosol]
   Genes: k141_119_76 or k141_95_112 or k141_95_6

22. Fatty-acid-CoA thioesterase (tetradecanoate) (FACOAE140), EC 3.1.2.2
   H2O + Tetradecanoyl-CoA (n-C14:0CoA) -> CoA + H+ + Tetradecanoate (n-C14:0)  (cytosol)
   Genes: k141_255_9

23. Fatty-acid-CoA ligase (tetradecenoate transport via vectoral Co-A coupling) (FACOAL141t2pp)
   ATP [cytosol] + CoA [cytosol] + H+ [periplasm] + Tetradecenoate (n-C14:1) [periplasm] -> AMP [cytosol] + H+ [cytosol] + Diphosphate [cytosol] + Tetradecenoyl-CoA (n-C14:1CoA) [cytosol]
   Genes: k141_119_76 or k141_95_112 or k141_95_6

24. Fatty-acid-CoA thioesterase (tetradecenoate) (FACOAE141)
   H2O + Tetradecenoyl-CoA (n-C14:1CoA) -> CoA + H+ + Tetradecenoate (n-C14:1)  (cytosol)
   Genes: k141_255_9

25. Fatty-acid-CoA ligase (hexadecanoate transport via vectoral Co-A coupling) (FACOAL160t2pp)
   ATP [cytosol] + CoA [cytosol] + H+ [periplasm] + Hexadecanoate (n-C16:0) [periplasm] -> AMP [cytosol] + H+ [cytosol] + Palmitoyl-CoA (n-C16:0CoA) [cytosol] + Diphosphate [cytosol]
   Genes: k141_119_76 or k141_95_112 or k141_95_6

26. Fatty-acid-CoA thioesterase (hexadecanoate) (FACOAE160), EC 3.1.2.2, 3.1.2.22
   H2O + Palmitoyl-CoA (n-C16:0CoA) -> CoA + H+ + Hexadecanoate (n-C16:0)  (cytosol)
   Genes: k141_255_9

27. Fatty-acid-CoA ligase (hexadecenoate transport via vectoral Co-A coupling) (FACOAL161t2pp)
   ATP [cytosol] + CoA [cytosol] + H+ [periplasm] + Hexadecenoate (n-C16:1) [periplasm] -> AMP [cytosol] + H+ [cytosol] + Hexadecenoyl-CoA (n-C16:1CoA) [cytosol] + Diphosphate [cytosol]
   Genes: k141_119_76 or k141_95_112 or k141_95_6

28. Fatty-acid-CoA thioesterase (hexadecenoate) (FACOAE161)
   H2O + Hexadecenoyl-CoA (n-C16:1CoA) -> CoA + H+ + Hexadecenoate (n-C16:1)  (cytosol)
   Genes: k141_255_9

29. Fatty-acid-CoA ligase (octadecanoate transport via vectoral Co-A coupling) (FACOAL180t2pp)
   ATP [cytosol] + CoA [cytosol] + H+ [periplasm] + Octadecanoate (n-C18:0) [periplasm] -> AMP [cytosol] + H+ [cytosol] + Diphosphate [cytosol] + Stearoyl-CoA (n-C18:0CoA) [cytosol]
   Genes: k141_119_76 or k141_95_112 or k141_95_6

30. Fatty-acid-CoA thioesterase (octadecanoate) (FACOAE180), EC 3.1.2.2
   H2O + Stearoyl-CoA (n-C18:0CoA) -> CoA + H+ + Octadecanoate (n-C18:0)  (cytosol)
   Genes: k141_255_9

31. Fatty-acid-CoA ligase (octadecenoate transport via vectoral Co-A coupling) (FACOAL181t2pp)
   ATP [cytosol] + CoA [cytosol] + H+ [periplasm] + Octadecenoate (n-C18:1) [periplasm] -> AMP [cytosol] + H+ [cytosol] + Octadecenoyl-CoA (n-C18:1CoA) [cytosol] + Diphosphate [cytosol]
   Genes: k141_119_76 or k141_95_112 or k141_95_6

32. Fatty-acid-CoA thioesterase (octadecenoate) (FACOAE181)
   H2O + Octadecenoyl-CoA (n-C18:1CoA) -> CoA + H+ + Octadecenoate (n-C18:1)  (cytosol)
   Genes: k141_255_9

33. Fatty-acid-CoA ligase (hexanoate transport via vectoral Co-A coupling) (FACOAL60t2pp)
   ATP [cytosol] + CoA [cytosol] + H+ [periplasm] + Hexanoate (n-C6:0) [periplasm] -> AMP [cytosol] + H+ [cytosol] + Hexanoyl-CoA (n-C6:0CoA) [cytosol] + Diphosphate [cytosol]
   Genes: k141_119_76 or k141_95_112 or k141_95_6

34. Fatty-acid-CoA thioesterase (hexanoate) (FACOAE60)
   H2O + Hexanoyl-CoA (n-C6:0CoA) -> CoA + H+ + Hexanoate (n-C6:0)  (cytosol)
   Genes: k141_255_9

35. Fatty-acid-CoA ligase (octanoate transport via vectoral Co-A coupling) (FACOAL80t2pp)
   ATP [cytosol] + CoA [cytosol] + H+ [periplasm] + Octanoate (n-C8:0) [periplasm] -> AMP [cytosol] + H+ [cytosol] + Octanoyl-CoA (n-C8:0CoA) [cytosol] + Diphosphate [cytosol]
   Genes: k141_119_76 or k141_95_112 or k141_95_6

36. Fatty-acid-CoA thioesterase (octanoate) (FACOAE80)
   H2O + Octanoyl-CoA (n-C8:0CoA) -> CoA + H+ + Octanoate (n-C8:0)  (cytosol)
   Genes: k141_255_9

37. Glucosamine-1-phosphate N-acetyltransferase (G1PACT), EC 2.3.1.157, 2.3.1.4
   Acetyl-CoA + D-Glucosamine 1-phosphate -> N-Acetyl-D-glucosamine 1-phosphate + CoA + H+  (cytosol)
   Genes: k141_223_17

38. UDP-N-acetylglucosamine diphosphorylase (UAGDP), EC 2.7.7.23
   N-Acetyl-D-glucosamine 1-phosphate + H+ + UTP -> Diphosphate + UDP-N-acetyl-D-glucosamine  (cytosol)
   Genes: k141_223_17

39. UDP-N-acetylglucosamine 1-carboxyvinyltransferase (UAGCVT), EC 2.5.1.7
   Phosphoenolpyruvate + UDP-N-acetyl-D-glucosamine -> Phosphate + UDP-N-acetyl-3-O-(1-carboxyvinyl)-D-glucosamine  (cytosol)
   Genes: k141_72_34

40. UDP-N-acetylenolpyruvoylglucosamine reductase (UAPGR), EC 1.3.1.98
   H+ + NADPH + UDP-N-acetyl-3-O-(1-carboxyvinyl)-D-glucosamine -> NADP+ + UDP-N-acetylmuramate  (cytosol)
   Genes: k141_1_1 or k141_37_46

41. UDP-N-acetylmuramoyl-L-alanine synthetase (UAMAS), EC 6.3.2.8
   L-Alanine + ATP + UDP-N-acetylmuramate -> ADP + H+ + Phosphate + UDP-N-acetylmuramoyl-L-alanine  (cytosol)
   Genes: k141_219_19 or k141_298_21

42. UDP-N-acetylmuramoyl-L-alanyl-D-glutamate synthetase (UAMAGS), EC 6.3.2.9
   ATP + D-Glutamate + UDP-N-acetylmuramoyl-L-alanine -> ADP + H+ + Phosphate + UDP-N-acetylmuramoyl-L-alanyl-D-glutamate  (cytosol)
   Genes: k141_298_24

43. UDP-N-acetylmuramoyl-L-alanyl-D-glutamyl-meso-2,6-diaminopimelate synthetase (UAAGDS), EC 6.3.2.13
   Meso-2,6-Diaminoheptanedioate + ATP + UDP-N-acetylmuramoyl-L-alanyl-D-glutamate -> ADP + H+ + Phosphate + UDP-N-acetylmuramoyl-L-alanyl-D-gamma-glutamyl-meso-2,6-diaminopimelate  (cytosol)
   Genes: k141_298_27

44. UTP-glucose-1-phosphate uridylyltransferase (irreversible) (GALUi), EC 2.7.7.64, 2.7.7.9
   D-Glucose 1-phosphate + H+ + UTP -> Diphosphate + UDPglucose  (cytosol)
   Genes: k141_201_53 or k141_48_3 or (k141_201_50 and k141_48_3)

45. Glutamine-fructose-6-phosphate transaminase (GF6PTA), EC 2.6.1.16
   D-Fructose 6-phosphate + L-Glutamine -> D-Glucosamine 6-phosphate + L-Glutamate  (cytosol)
   Genes: k141_223_18

46. Phosphoglucosamine mutase (PGAMT), EC 5.4.2.10
   D-Glucosamine 1-phosphate <-> D-Glucosamine 6-phosphate  (cytosol)
   Genes: k141_72_47

47. Glutamate racemase (GLUR), EC 5.1.1.3
   D-Glutamate <-> L-Glutamate  (cytosol)
   Genes: k141_6_74

48. Myo-inositol 1-phosphatase (MI1PP), EC 3.1.3.25
   H2O + 1D-myo-Inositol 1-phosphate -> Myo-Inositol + Phosphate  (cytosol)
   Genes: k141_20_18 or k141_270_12

49. Undecaprenyl-diphosphatase (UDCPDP)
   H2O + Undecaprenyl diphosphate -> H+ + Phosphate + Undecaprenyl phosphate  (cytosol)
   Genes: k141_286_24 or k141_56_22 or k141_94_97

50. Undecaprenyl-diphosphatase (periplasm) (UDCPDPex)
   H2O + Undecaprenyl diphosphate -> H+ + Phosphate + Undecaprenyl phosphate  (extracellular space)
   Genes: k141_56_22

51. GDP-mannose mannosyl hydrolase (GDPMNH)
   GDP-D-mannose + H2O -> GDP + H+ + D-Mannose  (cytosol)
   Genes: k141_201_41

52. GDP-mannose phyrophosphatase (GDPMNP), EC 3.6.1.-, 3.6.1.21
   GDP-D-mannose + H2O -> GMP + 2 H+ + D-Mannose 1-phosphate  (cytosol)
   Genes: k141_158_8

53. Mannose-1-phosphate guanylyltransferase (GDP) (MAN1PT2), EC 2.7.7.22
   GDP + H+ + D-Mannose 1-phosphate -> GDP-D-mannose + Phosphate  (cytosol)
   Genes: k141_201_43 or k141_201_53